# C5-Branched dibasic acid metabolism - Lysobacter enzymogenes C3
KEGG pathway lez00660
Organism: Lysobacter enzymogenes C3 (Prokaryotes > Bacteria > other Gammaproteobacteria > Lysobacter)
The steps and any description are KEGG's general ones. This genome's genes are matched to them by orthology.
Class: Metabolism > Carbohydrate metabolism

[Isoleucine biosynthesis, pyruvate => 2-oxobutanoate (module M00535, partly present)]
1) Pyruvate => (R)-2-Methylmalate. Reaction R07399. No gene is listed for this step.
2) (R)-2-Methylmalate <=> 2-Methylmaleate. (R)-2-Methylmalate <=> 2-Methylmaleate + H2O (R03896, EC 4.2.1.35). Catalysed by 3-isopropylmalate/(R)-2-methylmalate dehydratase large subunit: leuC (GLE_0818); 3-isopropylmalate/(R)-2-methylmalate dehydratase small subunit: leuD (GLE_0817).
3) 2-Methylmaleate <=> D-erythro-3-Methylmalate. 2-Methylmaleate + H2O <=> D-erythro-3-Methylmalate (R03898, EC 4.2.1.35). Catalysed by 3-isopropylmalate/(R)-2-methylmalate dehydratase large subunit: leuC; 3-isopropylmalate/(R)-2-methylmalate dehydratase small subunit: leuD.
4) D-erythro-3-Methylmalate <=> 2-Oxobutanoate. 2-Oxobutanoate + CO2 + NADH + H+ <=> D-erythro-3-Methylmalate + NAD+ (R00994, EC 1.1.1.85). Catalysed by 3-isopropylmalate dehydrogenase: leuB (GLE_0816).

[Further reactions]
* Pyruvate => (S)-2-Acetolactate. (S)-2-Acetolactate + CO2 <=> 2 Pyruvate (R00226, EC 2.2.1.6). Catalysed by acetolactate synthase I/II/III large subunit: GLE_1743, ilvB (GLE_0823); acetolactate synthase II small subunit: GLE_0822.
* Itaconate <=> Itaconyl-CoA. ATP + Itaconate + CoA <=> ADP + Orthophosphate + Itaconyl-CoA (R02404, EC 6.2.1.5). Catalysed by succinyl-CoA synthetase alpha subunit: sucD (GLE_4109); succinyl-CoA synthetase beta subunit: sucC (GLE_4111).
